Rectum.out.p_ctg.gfa.seq.fa.len.linear.fa.bin.721 (ParkinsonLab/ChickenGIT_modeling): CMP-legionaminate biosynthesis I
Organism: an organism or community that the file does not name
3 reactions and 2 genes.

- L-Glutamine + D-fructose-6-phosphate ⇌ L-Glutamate + D-Glucosamine phosphate in the cytosol. L-glutamine:D-fructose-6-phosphate isomerase (deaminating) (EC 2.6.1.16, 5.3.1.19), encoded by sequence_2_1189704_1191518.
- L-Glutamine + 6-O-phosphonato-beta-D-fructofuranose ⇌ L-Glutamate + D-Glucosamine phosphate in the cytosol. L-glutamine:D-fructose-6-phosphate isomerase (deaminating) (EC 2.6.1.16, 5.3.1.19), encoded by sequence_2_1189704_1191518.
- D-Glucosamine1-phosphate ⇌ D-Glucosamine phosphate in the cytosol. D-Glucosamine 1-phosphate 1,6-phosphomutase (EC 5.4.2.10), encoded by sequence_1_175261_173918.